Pathway: Nitrotoluene degradation - Mycobacterium sp. MS1601
KEGG pathway myw00633
Organism: Mycobacterium sp. MS1601 (Prokaryotes > Bacteria > Actinomycetota > Mycobacterium)
Derived from the reference map by orthology, which does not show that the pathway is active here.
Only part of this genome's gene assignments is listed here.
Class: Metabolism > Xenobiotics biodegradation and metabolism

Reactions
* 2,4-Diamino-6-nitrotoluene <=> 2,4-Diamino-6-hydroxylaminotoluene (R08034, EC 1.12.99.6). Catalysed by hydrogenase small subunit: BVC93_00615.
* 2,4-Diamino-6-nitrotoluene => 4-Acetamido-2-amino-6-nitrotoluene. 2,4-Diamino-6-nitrotoluene + Acetyl-CoA <=> 4-Acetamido-2-amino-6-nitrotoluene + CoA (R08036, EC 2.3.1.5). Catalysed by arylamine N-acetyltransferase: BVC93_15365.
